Biosynthesis of cofactors - Burkholderia gladioli BSR3
KEGG pathway bgd01240
Organism: Burkholderia gladioli BSR3 (Prokaryotes > Bacteria > Betaproteobacteria > Burkholderia)
Projected from a reference pathway through KEGG orthologs, so not all of it need apply to this organism.
Only part of this genome's gene assignments is listed here.
Class: Pathway map

Cobalamin biosynthesis, cobyrinate a,c-diamide => cobalamin (module M00122, complete in this genome):
(1) Cob(II)yrinate a,c diamide => Adenosyl cobyrinate a,c diamide. Reaction R12184.
(2) Adenosyl cobyrinate a,c diamide => Adenosyl cobyrinate hexaamide. Reaction R05225.
(3) Adenosyl cobyrinate hexaamide => Adenosyl cobinamide. ATP + Adenosyl cobyrinate hexaamide + (R)-1-Aminopropan-2-ol <=> ADP + Orthophosphate + Adenosyl cobinamide (R07302, EC 6.3.1.10). Catalysed by adenosylcobinamide-phosphate synthase: bgla_1g09920.
(4) Adenosyl cobinamide => Adenosyl cobinamide phosphate. Adenosyl cobinamide + ATP <=> Adenosyl cobinamide phosphate + ADP (R05221, EC 2.7.1.156). Catalysed by adenosylcobinamide kinase / adenosylcobinamide-phosphate guanylyltransferase: bgla_1g31390. Alternatively: Adenosyl cobinamide + GTP <=> Adenosyl cobinamide phosphate + GDP (R06558, EC 2.7.1.156). Catalysed by adenosylcobinamide kinase / adenosylcobinamide-phosphate guanylyltransferase: bgla_1g31390.
* Alternative to steps 3-4: Adenosyl cobyrinate hexaamide => Adenosyl cobinamide phosphate. Adenosyl cobyrinate hexaamide + D-1-Aminopropan-2-ol O-phosphate + ATP <=> Adenosyl cobinamide phosphate + ADP + Orthophosphate (R06529, EC 6.3.1.10). Catalysed by adenosylcobinamide-phosphate synthase: bgla_1g09920.
(5) Adenosyl cobinamide phosphate => Adenosine-GDP-cobinamide. Adenosyl cobinamide phosphate + GTP <=> Adenosine-GDP-cobinamide + Diphosphate (R05222, EC 2.7.7.62). Catalysed by adenosylcobinamide kinase / adenosylcobinamide-phosphate guanylyltransferase: bgla_1g31390.
(6) New starting compound: Dimethylbenzimidazole => N1-(5-Phospho-alpha-D-ribosyl)-5,6-dimethylbenzimidazole. Reaction R04148.
(7) N1-(5-Phospho-alpha-D-ribosyl)-5,6-dimethylbenzimidazole => alpha-Ribazole. Reaction R04594.
(8) Adenosine-GDP-cobinamide + alpha-Ribazole => Cobamide coenzyme. Reaction R05223.

Adenine ribonucleotide biosynthesis, IMP => ADP,ATP (module M00049, complete in this genome):
(1) IMP => N6-(1,2-Dicarboxyethyl)-AMP. GTP + IMP + L-Aspartate <=> GDP + Orthophosphate + N6-(1,2-Dicarboxyethyl)-AMP (R01135, EC 6.3.4.4). Catalysed by adenylosuccinate synthase: bgla_1g22780.
(2) N6-(1,2-Dicarboxyethyl)-AMP => AMP. N6-(1,2-Dicarboxyethyl)-AMP <=> Fumarate + AMP (R01083, EC 4.3.2.2). Catalysed by adenylosuccinate lyase: bgla_1g05930.
(3) AMP => ADP. Reaction R00127 or R00333.
(4) ADP => ATP. ATP + NDP <=> ADP + Nucleoside triphosphate (R00331, EC 2.7.4.6). Catalysed by nucleoside-diphosphate kinase: bgla_1g22920.

Coenzyme A biosynthesis, pantothenate => CoA (module M00120, complete in this genome):
(1) Pantothenate => D-4'-Phosphopantothenate. Reaction R03018.
(2) D-4'-Phosphopantothenate => (R)-4'-Phosphopantothenoyl-L-cysteine. CTP + D-4'-Phosphopantothenate + L-Cysteine <=> CMP + Diphosphate + (R)-4'-Phosphopantothenoyl-L-cysteine (R04231, EC 6.3.2.5). Catalysed by phosphopantothenoylcysteine decarboxylase / phosphopantothenate---cysteine ligase: bgla_1g32170.
(3) (R)-4'-Phosphopantothenoyl-L-cysteine => Pantetheine 4'-phosphate. (R)-4'-Phosphopantothenoyl-L-cysteine <=> Pantetheine 4'-phosphate + CO2 (R03269, EC 4.1.1.36). Catalysed by phosphopantothenoylcysteine decarboxylase / phosphopantothenate---cysteine ligase: bgla_1g32170.
(4) Pantetheine 4'-phosphate => Dephospho-CoA. ATP + Pantetheine 4'-phosphate <=> Diphosphate + Dephospho-CoA (R03035, EC 2.7.7.3). Catalysed by pantetheine-phosphate adenylyltransferase: bgla_1g35030.
(5) Dephospho-CoA => CoA. Reaction R00130.

Biotin biosynthesis, pimeloyl-ACP/CoA => biotin (module M00123, complete in this genome):
(1) Pimeloyl-[acyl-carrier protein] => 8-Amino-7-oxononanoate. Pimeloyl-[acyl-carrier protein] + L-Alanine <=> 8-Amino-7-oxononanoate + Acyl-carrier protein + CO2 (R10124, EC 2.3.1.47). Catalysed by 8-amino-7-oxononanoate synthase: bgla_1g36240.
(2) New starting compound: Pimeloyl-CoA => 8-Amino-7-oxononanoate. Pimeloyl-CoA + L-Alanine <=> 8-Amino-7-oxononanoate + CoA + CO2 (R03210, EC 2.3.1.47). Catalysed by 8-amino-7-oxononanoate synthase: bgla_1g36240.
(3) 8-Amino-7-oxononanoate => 7,8-Diaminononanoate. S-Adenosyl-L-methionine + 8-Amino-7-oxononanoate <=> S-Adenosyl-4-methylthio-2-oxobutanoate + 7,8-Diaminononanoate (R03231, EC 2.6.1.62). Catalysed by adenosylmethionine---8-amino-7-oxononanoate aminotransferase: bgla_1g36230.
(4) 7,8-Diaminononanoate => Dethiobiotin. Reaction R03182.
(5) Dethiobiotin => Biotin. Reaction R01078.

Glutathione biosynthesis, glutamate => glutathione (module M00118, complete in this genome):
(1) L-Glutamate => gamma-L-Glutamyl-L-cysteine. ATP + L-Glutamate + L-Cysteine <=> ADP + Orthophosphate + gamma-L-Glutamyl-L-cysteine (R00894, EC 6.3.2.2). Catalysed by glutamate---cysteine ligase: bgla_1g35550, bgla_1g38590.
(2) gamma-L-Glutamyl-L-cysteine => Glutathione. ATP + gamma-L-Glutamyl-L-cysteine + Glycine <=> ADP + Orthophosphate + Glutathione (R00497, EC 6.3.2.3). Catalysed by glutathione synthase: bgla_1g35540.

Riboflavin biosynthesis, plants and bacteria, GTP => riboflavin/FMN/FAD (module M00125, partly present):
(1) GTP => 2,5-Diamino-6-(5-phospho-D-ribosylamino)pyrimidin-4(3H)-one. GTP + 4 H2O <=> Formate + 2,5-Diamino-6-(5-phospho-D-ribosylamino)pyrimidin-4(3H)-one + 2 Orthophosphate (R00425, EC 3.5.4.25). Catalysed by GTP cyclohydrolase II: bgla_1g04580, bgla_2g11000; 3,4-dihydroxy 2-butanone 4-phosphate synthase / GTP cyclohydrolase II: bgla_1g08470.
(2) 2,5-Diamino-6-(5-phospho-D-ribosylamino)pyrimidin-4(3H)-one => 5-Amino-6-(5'-phosphoribosylamino)uracil. 2,5-Diamino-6-(5-phospho-D-ribosylamino)pyrimidin-4(3H)-one + H2O <=> 5-Amino-6-(5'-phosphoribosylamino)uracil + Ammonia (R03459, EC 3.5.4.26). Catalysed by diaminohydroxyphosphoribosylaminopyrimidine deaminase / 5-amino-6-(5-phosphoribosylamino)uracil reductase: bgla_1g04610, bgla_1g08660.
(3) 5-Amino-6-(5'-phosphoribosylamino)uracil => 5-Amino-6-(5'-phospho-D-ribitylamino)uracil. 5-Amino-6-(5'-phospho-D-ribitylamino)uracil + NADP+ <=> 5-Amino-6-(5'-phosphoribosylamino)uracil + NADPH + H+ (R03458, EC 1.1.1.193). Catalysed by diaminohydroxyphosphoribosylaminopyrimidine deaminase / 5-amino-6-(5-phosphoribosylamino)uracil reductase: bgla_1g04610, bgla_1g08660.
(4) 5-Amino-6-(5'-phospho-D-ribitylamino)uracil => 5-Amino-6-(1-D-ribitylamino)uracil. Reaction R07280.
(5) New starting compound: D-Ribulose 5-phosphate => L-3,4-Dihydroxybutan-2-one 4-phosphate. D-Ribulose 5-phosphate <=> L-3,4-Dihydroxybutan-2-one 4-phosphate + Formate (R07281, EC 4.1.99.12). Catalysed by 3,4-dihydroxy 2-butanone 4-phosphate synthase / GTP cyclohydrolase II: bgla_1g08470.
(6) 5-Amino-6-(1-D-ribitylamino)uracil + L-3,4-Dihydroxybutan-2-one 4-phosphate => 6,7-Dimethyl-8-(D-ribityl)lumazine. 5-Amino-6-(1-D-ribitylamino)uracil + L-3,4-Dihydroxybutan-2-one 4-phosphate <=> 6,7-Dimethyl-8-(D-ribityl)lumazine + 2 H2O + Orthophosphate (R04457, EC 2.5.1.78). Catalysed by 6,7-dimethyl-8-ribityllumazine synthase: bgla_1g08460, bgla_2g15310.
(7) 6,7-Dimethyl-8-(D-ribityl)lumazine => Riboflavin. 2 6,7-Dimethyl-8-(D-ribityl)lumazine <=> Riboflavin + 5-Amino-6-(1-D-ribitylamino)uracil (R00066, EC 2.5.1.9). Catalysed by riboflavin synthase: bgla_1g08650.
(8) Riboflavin => FMN. ATP + Riboflavin <=> ADP + FMN (R00549, EC 2.7.1.26). Catalysed by riboflavin kinase / FMN adenylyltransferase: bgla_1g32140.
(9) FMN => FAD. ATP + FMN <=> Diphosphate + FAD (R00161, EC 2.7.7.2). Catalysed by riboflavin kinase / FMN adenylyltransferase: bgla_1g32140.

Siroheme biosynthesis, glutamyl-tRNA => siroheme (module M00846, partly present):
(1) L-Glutamyl-tRNA(Glu) => (S)-4-Amino-5-oxopentanoate. Reaction R04109.
(2) (S)-4-Amino-5-oxopentanoate => 5-Aminolevulinate. 5-Aminolevulinate <=> (S)-4-Amino-5-oxopentanoate (R02272, EC 5.4.3.8). Catalysed by glutamate-1-semialdehyde 2,1-aminomutase: bgla_1g08670.
(3) 5-Aminolevulinate => Porphobilinogen. 2 5-Aminolevulinate <=> Porphobilinogen + 2 H2O (R00036, EC 4.2.1.24). Catalysed by porphobilinogen synthase: bgla_1g03330.
(4) Porphobilinogen => Hydroxymethylbilane. Reaction R00084.
(5) Hydroxymethylbilane => Uroporphyrinogen III. Hydroxymethylbilane <=> Uroporphyrinogen III + H2O (R03165, EC 4.2.1.75). Catalysed by uroporphyrinogen III methyltransferase / synthase: bgla_1g31160.
(6) Uroporphyrinogen III => Precorrin 2. 2 S-Adenosyl-L-methionine + Uroporphyrinogen III <=> 2 S-Adenosyl-L-homocysteine + Precorrin 2 (R03194, EC 2.1.1.107). Catalysed by uroporphyrin-III C-methyltransferase: bgla_1g31640; uroporphyrinogen III methyltransferase / synthase: bgla_1g31160.
(7) Precorrin 2 => Sirohydrochlorin. Reaction R03947.
(8) Sirohydrochlorin => Siroheme. Reaction R02864.

Pyrimidine ribonucleotide biosynthesis, UMP => UDP/UTP,CDP/CTP (module M00052, partly present):
(1) UMP <=> UDP. ATP + UMP <=> ADP + UDP (R00158, EC 2.7.4.22). Catalysed by uridylate kinase: bgla_1g25660.
(2) UDP <=> UTP. ATP + UDP <=> ADP + UTP (R00156, EC 2.7.4.6). Catalysed by nucleoside-diphosphate kinase: bgla_1g22920.
(3) UTP => CTP. Reaction R00571 or R00573.
(4) CTP <=> CDP. ATP + CDP <=> ADP + CTP (R00570, EC 2.7.4.6). Catalysed by nucleoside-diphosphate kinase: bgla_1g22920.

Further reactions:
* Cobalt-factor III => Cobalt-precorrin 4. S-Adenosyl-L-methionine + Cobalt-factor III + Reduced acceptor <=> S-Adenosyl-L-homocysteine + Cobalt-precorrin 4 + Acceptor (R11580, EC 2.1.1.272). Catalysed by cobalt-precorrin 5A hydrolase / cobalt-factor III methyltransferase / precorrin-3B C17-methyltransferase: bgla_1g19390.
* Cobalt-precorrin 5A => Cobalt-precorrin 5B. Cobalt-precorrin 5A + H2O <=> Cobalt-precorrin 5B + Acetaldehyde (R07772, EC 3.7.1.12). Catalysed by cobalt-precorrin 5A hydrolase / cobalt-factor III methyltransferase / precorrin-3B C17-methyltransferase: bgla_1g19390.
* Cobalt-precorrin 8 <=> Cobyrinate (R05814, EC 5.4.99.60). Catalysed by precorrin-8X/cobalt-precorrin-8 methylmutase: bgla_1g19410.
* Precorrin 3B => Precorrin 4. S-Adenosyl-L-methionine + Precorrin 3B <=> S-Adenosyl-L-homocysteine + Precorrin 4 (R05180, EC 2.1.1.131). Catalysed by cobalt-precorrin 5A hydrolase / cobalt-factor III methyltransferase / precorrin-3B C17-methyltransferase: bgla_1g19390.
* Precorrin 8X <=> Hydrogenobyrinate (R05177, EC 5.4.99.61). Catalysed by precorrin-8X/cobalt-precorrin-8 methylmutase: bgla_1g19410.
* Hydrogenobyrinate a,c diamide => Cob(II)yrinate a,c diamide. Hydrogenobyrinate a,c diamide + Cobalt ion + ATP + H2O <=> Cob(II)yrinate a,c diamide + Orthophosphate + ADP + H+ (R05227, EC 6.6.1.2). Catalysed by cobaltochelatase CobS: bgla_2g04590.
* 3-Ketoglutaryl-[acp] methyl ester => 3-Hydroxyglutaryl-[acp] methyl ester. 3-Ketoglutaryl-[acp] methyl ester + NADPH + H+ <=> 3-Hydroxyglutaryl-[acp] methyl ester + NADP+ (R10116, EC 1.1.1.100). Catalysed by 3-oxoacyl-[acyl-carrier protein] reductase: bgla_1g10410, bgla_1g15240, bgla_1g26350, bgla_1g31130, bgla_2g04610, bgla_2g15190.
* 3-Ketopimeloyl-[acp] methyl ester => 3-Hydroxypimeloyl-[acp] methyl ester. 3-Ketopimeloyl-[acp] methyl ester + NADPH + H+ <=> 3-Hydroxypimeloyl-[acp] methyl ester + NADP+ (R10120, EC 1.1.1.100). Catalysed by 3-oxoacyl-[acyl-carrier protein] reductase: bgla_1g10410, bgla_1g15240, bgla_1g26350, bgla_1g31130, bgla_2g04610, bgla_2g15190.
* Thiamin monophosphate => Thiamin diphosphate. ATP + Thiamin monophosphate <=> ADP + Thiamin diphosphate (R00617, EC 2.7.4.16). Catalysed by thiamine-monophosphate kinase: bgla_1g05640.
* Demethylmenaquinol => Menaquinol. Demethylmenaquinol + S-Adenosyl-L-methionine <=> Menaquinol + S-Adenosyl-L-homocysteine (R09736, EC 2.1.1.163). Catalysed by demethylmenaquinone methyltransferase / 2-methoxy-6-polyprenyl-1,4-benzoquinol methylase: bgla_1g34420.
* 4-Hydroxy-3-polyprenylbenzoate => 2-Polyprenylphenol. 2-Polyprenylphenol + CO2 <=> 4-Hydroxy-3-polyprenylbenzoate (R04985, EC 4.1.1.98). Catalysed by 4-hydroxy-3-polyprenylbenzoate decarboxylase: bgla_1g08420; flavin prenyltransferase: bgla_1g04380.
* 2-Methoxy-6-all-trans-polyprenyl-1,4-benzoquinol => 5-Methoxy-2-methyl-3-(all-trans-polyprenyl)benzene-1,4-diol. S-Adenosyl-L-methionine + 2-Methoxy-6-all-trans-polyprenyl-1,4-benzoquinol <=> S-Adenosyl-L-homocysteine + 5-Methoxy-2-methyl-3-(all-trans-polyprenyl)benzene-1,4-diol (R09737, EC 2.1.1.201). Catalysed by demethylmenaquinone methyltransferase / 2-methoxy-6-polyprenyl-1,4-benzoquinol methylase: bgla_1g34420.
* L-Tryptophan => L-Formylkynurenine. L-Tryptophan + Oxygen <=> L-Formylkynurenine (R00678, EC 1.13.11.11). Catalysed by tryptophan 2,3-dioxygenase: bgla_1g32840.
* L-Formylkynurenine => L-Kynurenine. L-Formylkynurenine + H2O <=> Formate + L-Kynurenine (R01959, EC 3.5.1.9). Catalysed by arylformamidase: bgla_2g03820; arylformamidase: bgla_1g32820.
* 3-Hydroxy-L-kynurenine => 3-Hydroxyanthranilate. 3-Hydroxy-L-kynurenine + H2O <=> 3-Hydroxyanthranilate + L-Alanine (R02668, EC 3.7.1.3). Catalysed by kynureninase: bgla_1g32830.
* 7,8-Dihydroneopterin => 6-(Hydroxymethyl)-7,8-dihydropterin. 7,8-Dihydroneopterin <=> Glycolaldehyde + 6-(Hydroxymethyl)-7,8-dihydropterin (R03504, EC 4.1.2.25). Catalysed by 7,8-dihydroneopterin aldolase/epimerase/oxygenase: bgla_1g36690, bgla_2g06690.
* D-Glucose 1-phosphate => UDP-glucose. UTP + D-Glucose 1-phosphate <=> Diphosphate + UDP-glucose (R00289, EC 2.7.7.9). Catalysed by UTP--glucose-1-phosphate uridylyltransferase: bgla_1g15820, bgla_1g17440, bgla_2g07940, bgla_2g17950.
* L-Gulonate => L-Gulono-1,4-lactone. L-Gulono-1,4-lactone + H2O <=> L-Gulonate (R02933, EC 3.1.1.17). Catalysed by gluconolactonase: bgla_1g13960.
* 2-Oxo-3-hydroxy-4-phosphobutanoate <=> O-Phospho-4-hydroxy-L-threonine. O-Phospho-4-hydroxy-L-threonine + 2-Oxoglutarate <=> 2-Oxo-3-hydroxy-4-phosphobutanoate + L-Glutamate (R05085, EC 2.6.1.52). Catalysed by phosphoserine aminotransferase: bgla_1g09590, bgla_1p0770.
* L-Glutamine => Carbamoyl phosphate. 2 ATP + L-Glutamine + HCO3- + H2O <=> 2 ADP + Orthophosphate + L-Glutamate + Carbamoyl phosphate (R00575, EC 6.3.5.5). Catalysed by carbamoyl-phosphate synthase large subunit: bgla_1g13380; carbamoyl-phosphate synthase small subunit: bgla_1g13360.
* Carbamoyl phosphate => N-Carbamoyl-L-aspartate. Carbamoyl phosphate + L-Aspartate <=> Orthophosphate + N-Carbamoyl-L-aspartate (R01397, EC 2.1.3.2). Catalysed by aspartate carbamoyltransferase catalytic subunit: bgla_1g07820, bgla_2g10600.
* L-Aspartate => Iminoaspartate. L-Aspartate + Oxygen <=> Iminoaspartate + Hydrogen peroxide (R00481, EC 1.4.3.16). Catalysed by L-aspartate oxidase: bgla_1g32070.
* L-Valine <=> 3-Methyl-2-oxobutanoic acid. L-Valine + 2-Oxoglutarate <=> 3-Methyl-2-oxobutanoic acid + L-Glutamate (R01214, EC 2.6.1.42). Catalysed by branched-chain amino acid aminotransferase: bgla_2g03140, bgla_2g04840.
* L-Aspartate => beta-Alanine. L-Aspartate <=> beta-Alanine + CO2 (R00489, EC 4.1.1.11). Catalysed by aspartate 1-decarboxylase: bgla_1g31350.
* (8S)-3',8-Cyclo-7,8-dihydroguanosine 5'-triphosphate => Precursor Z. (8S)-3',8-Cyclo-7,8-dihydroguanosine 5'-triphosphate + H2O <=> Precursor Z + Diphosphate (R11372, EC 4.6.1.17). Catalysed by cyclic pyranopterin monophosphate synthase: bgla_1g33320.
* Molybdopterin => Adenylated molybdopterin. ATP + Molybdopterin <=> Diphosphate + Adenylated molybdopterin (R09726, EC 2.7.7.75). Catalysed by molybdopterin adenylyltransferase: bgla_1g09970.
* 3-Aminopropanal => beta-Alanine. 3-Aminopropanal + NAD+ + H2O <=> beta-Alanine + NADH + H+ (R00904, EC 1.2.1.3). Catalysed by aldehyde dehydrogenase (NAD+): bgla_2g10090.
* Tetrahydrofolate => 5,10-Methylenetetrahydrofolate. 5,10-Methylenetetrahydrofolate + Glycine + H2O <=> Tetrahydrofolate + L-Serine (R00945, EC 2.1.2.1). Catalysed by glycine hydroxymethyltransferase: bgla_1g07320, bgla_2g04800.
* 7,8-Dihydroneopterin 3'-triphosphate => Dihydroneopterin phosphate. 7,8-Dihydroneopterin 3'-triphosphate + H2O <=> Dihydroneopterin phosphate + Diphosphate (R04638, EC 3.6.1.67). Catalysed by dihydroneopterin triphosphate diphosphatase: bgla_1g34320.
* Heme => Heme O. Heme + H2O + trans,trans-Farnesyl diphosphate <=> Heme O + Diphosphate (R07411, EC 2.5.1.141). Catalysed by heme o synthase: bgla_1g35280.
* Heme O => Heme A. Heme O + H2O + 2 Acceptor <=> Heme A + 2 Reduced acceptor (R07412, EC 1.17.99.9). Catalysed by heme a synthase: bgla_1g35290.
* GTP => 7,8-Dihydroneopterin 3'-triphosphate. GTP + H2O <=> 7,8-Dihydroneopterin 3'-triphosphate + Formate (R00424, EC 3.5.4.16). Catalysed by GTP cyclohydrolase IB: bgla_2g21290.
* 7,8-Dihydroneopterin 3'-triphosphate => 6-Pyruvoyltetrahydropterin. 7,8-Dihydroneopterin 3'-triphosphate <=> 6-Pyruvoyltetrahydropterin + Triphosphate (R04286, EC 4.2.3.12). Catalysed by 6-pyruvoyltetrahydropterin/6-carboxytetrahydropterin synthase: bgla_1g38220.
* Enzyme N6-(dihydrolipoyl)lysine <=> Enzyme N6-(lipoyl)lysine. Enzyme N6-(dihydrolipoyl)lysine + NAD+ <=> Enzyme N6-(lipoyl)lysine + NADH + H+ (R07618, EC 1.8.1.4). Catalysed by dihydrolipoyl dehydrogenase: bgla_1g18080, bgla_1g28040, bgla_2g03070.
* Pyridoxal <=> Pyridoxal phosphate. ATP + Pyridoxal <=> ADP + Pyridoxal phosphate (R00174, EC 2.7.1.35). Catalysed by pyridoxine kinase: bgla_1g11320.
* L-Methionine => S-Adenosyl-L-methionine. Orthophosphate + Diphosphate + S-Adenosyl-L-methionine <=> ATP + L-Methionine + H2O (R00177, EC 2.5.1.6). Catalysed by S-adenosylmethionine synthetase: bgla_1g37870.
* Pyridoxine <=> Pyridoxine phosphate. ATP + Pyridoxine <=> ADP + Pyridoxine phosphate (R01909, EC 2.7.1.35). Catalysed by pyridoxine kinase: bgla_1g11320.
* L-Cysteine => [Enzyme]-S-sulfanylcysteine. [Enzyme]-cysteine + L-Cysteine <=> [Enzyme]-S-sulfanylcysteine + L-Alanine (R07460, EC 2.8.1.7). Catalysed by cysteine desulfurase: bgla_1g27950, bgla_2g08740.
* Reduced FMN => Dimethylbenzimidazole. Reduced FMN + Oxygen <=> Dimethylbenzimidazole + D-Erythrose 4-phosphate + H2O (R09083, EC 1.13.11.79). Catalysed by 5,6-dimethylbenzimidazole synthase: bgla_1g07490.

Other genes on the map:
* bgla_1g06810: 2-amino-4-hydroxy-6-hydroxymethyldihydropteridine pyrophosphokinase [K00950; EC 2.7.6.3]

Modules complete in this genome:
* Adenine ribonucleotide biosynthesis, IMP => ADP,ATP (M00049)
* Ubiquinone biosynthesis, prokaryotes, chorismate (+ polyprenyl-PP) => ubiquinol (M00117)
* Glutathione biosynthesis, glutamate => glutathione (M00118)
* Pantothenate biosynthesis, valine/L-aspartate => pantothenate (M00119)
* Coenzyme A biosynthesis, pantothenate => CoA (M00120)
* Heme biosynthesis, plants and bacteria, glutamate => heme (M00121)
* Cobalamin biosynthesis, cobyrinate a,c-diamide => cobalamin (M00122)
* Biotin biosynthesis, pimeloyl-ACP/CoA => biotin (M00123)
